A KEGG organism pathway
Organism: Puribacter membranae HTMS3
Projected from a reference pathway through KEGG orthologs, so not all of it need apply to this organism.
Only part of this genome's gene assignments is listed here.

## Reactions
  3-(Imidazol-4-yl)-2-oxopropyl phosphate <=> L-Histidinol phosphate. L-Histidinol phosphate + 2-Oxoglutarate <=> 3-(Imidazol-4-yl)-2-oxopropyl phosphate + L-Glutamate (R03243, EC 2.6.1.9). Catalysed by histidinol-phosphate aminotransferase: hisC (HTMS3_16370).
  L-Glutamyl-tRNA(Glu) <=> (S)-4-Amino-5-oxopentanoate. L-Glutamyl-tRNA(Glu) + NADPH + H+ <=> (S)-4-Amino-5-oxopentanoate + tRNA(Glu) + NADP+ (R04109, EC 1.2.1.70). Catalysed by glutamyl-tRNA reductase: hemA (HTMS3_14830).
  Hydrogen peroxide <=> Oxygen. 2 Hydrogen peroxide <=> Oxygen + 2 H2O (R00009, EC 1.11.1.6). Catalysed by catalase: katA (HTMS3_02200).
  Glycine <=> Ammonia. Glycine + Tetrahydrofolate + NAD+ <=> 5,10-Methylenetetrahydrofolate + Ammonia + CO2 + NADH + H+ (R01221, EC 1.4.1.27). Catalysed by glycine cleavage system T protein (aminomethyltransferase): gcvT (HTMS3_14680).
  GTP <=> 2,5-Diamino-6-(5-phospho-D-ribosylamino)pyrimidin-4(3H)-one. GTP + 4 H2O <=> Formate + 2,5-Diamino-6-(5-phospho-D-ribosylamino)pyrimidin-4(3H)-one + 2 Orthophosphate (R00425, EC 3.5.4.25). Catalysed by 3,4-dihydroxy 2-butanone 4-phosphate synthase / GTP cyclohydrolase II: ribBA (HTMS3_22180).
  D-Ribulose 5-phosphate <=> L-3,4-Dihydroxybutan-2-one 4-phosphate. D-Ribulose 5-phosphate <=> L-3,4-Dihydroxybutan-2-one 4-phosphate + Formate (R07281, EC 4.1.99.12). Catalysed by 3,4-dihydroxy 2-butanone 4-phosphate synthase / GTP cyclohydrolase II: ribBA.
  3,4-Dihydroxy-L-phenylalanine <=> 4,5-seco-Dopa. 3,4-Dihydroxy-L-phenylalanine + Oxygen <=> 4,5-seco-Dopa (R08836, EC 1.13.11.-). Catalysed by 4,5-DOPA dioxygenase extradiol: ygiD (HTMS3_07690).
  L-Methionine <=> S-Adenosyl-L-methionine. Orthophosphate + Diphosphate + S-Adenosyl-L-methionine <=> ATP + L-Methionine + H2O (R00177, EC 2.5.1.6). Catalysed by S-adenosylmethionine synthetase: metK (HTMS3_07880).
  (2S,4S)-4-Hydroxy-2,3,4,5-tetrahydrodipicolinate <=> 2,3,4,5-Tetrahydrodipicolinate. 2,3,4,5-Tetrahydrodipicolinate + NAD+ + H2O <=> (2S,4S)-4-Hydroxy-2,3,4,5-tetrahydrodipicolinate + NADH + H+ (R04198, EC 1.17.1.8). Catalysed by 4-hydroxy-tetrahydrodipicolinate reductase: dapB (HTMS3_02990).
  (2S,4S)-4-Hydroxy-2,3,4,5-tetrahydrodipicolinate <=> 2,3,4,5-Tetrahydrodipicolinate. 2,3,4,5-Tetrahydrodipicolinate + NADP+ + H2O <=> (2S,4S)-4-Hydroxy-2,3,4,5-tetrahydrodipicolinate + NADPH + H+ (R04199, EC 1.17.1.8). Catalysed by 4-hydroxy-tetrahydrodipicolinate reductase: dapB.
  2-Dehydro-3-deoxy-D-arabino-heptonate 7-phosphate <=> 3-Dehydroquinate. 2-Dehydro-3-deoxy-D-arabino-heptonate 7-phosphate <=> 3-Dehydroquinate + Orthophosphate (R03083, EC 4.2.3.4). Catalysed by 3-dehydroquinate synthase: aroB (HTMS3_13510).
  Citrate <=> cis-Aconitate. Citrate <=> cis-Aconitate + H2O (R01325, EC 4.2.1.3). Catalysed by aconitate hydratase 2 / 2-methylisocitrate dehydratase: acnB (HTMS3_03690).
  cis-Aconitate <=> Isocitrate. Isocitrate <=> cis-Aconitate + H2O (R01900, EC 4.2.1.3). Catalysed by aconitate hydratase 2 / 2-methylisocitrate dehydratase: acnB.
  Isocitrate <=> Glyoxylate. Isocitrate <=> Succinate + Glyoxylate (R00479, EC 4.1.3.1). Catalysed by isocitrate/methylisocitrate lyase: aceA (HTMS3_12380).
  L-Citrulline <=> N-(L-Arginino)succinate. ATP + L-Citrulline + L-Aspartate <=> AMP + Diphosphate + N-(L-Arginino)succinate (R01954, EC 6.3.4.5). Catalysed by argininosuccinate synthase: argG (HTMS3_21690).
  Phenylpyruvate <=> L-Phenylalanine. L-Phenylalanine + 2-Oxoglutarate <=> Phenylpyruvate + L-Glutamate (R00694, EC 2.6.1.9). Catalysed by histidinol-phosphate aminotransferase: hisC.
  L-Glutamate + L-Cysteine => gamma-L-Glutamyl-L-cysteine. ATP + L-Glutamate + L-Cysteine <=> ADP + Orthophosphate + gamma-L-Glutamyl-L-cysteine (R00894, EC 6.3.2.2). Catalysed by glutamate---cysteine ligase: gshA (HTMS3_15720).
  Acetyl-CoA <=> Malonyl-CoA. ATP + Acetyl-CoA + HCO3- <=> ADP + Orthophosphate + Malonyl-CoA (R00742, EC 6.4.1.2). Catalysed by acetyl-CoA carboxylase, biotin carboxylase subunit: accC (HTMS3_01150).
  Acetaldehyde <=> Acetate. Acetaldehyde + NADP+ + H2O <=> Acetate + NADPH + H+ (R00711, EC 1.2.1.-). Catalysed by aldehyde dehydrogenase: HTMS3_00280.
  Pyruvate <=> Phosphoenolpyruvate. ATP + Pyruvate <=> ADP + Phosphoenolpyruvate (R00200, EC 2.7.1.40). Catalysed by pyruvate kinase: pyk (HTMS3_16730).
  L-Tyrosine <=> 3-(4-Hydroxyphenyl)pyruvate. L-Tyrosine + 2-Oxoglutarate <=> 3-(4-Hydroxyphenyl)pyruvate + L-Glutamate (R00734, EC 2.6.1.9). Catalysed by histidinol-phosphate aminotransferase: hisC.
  L-Serine <=> Pyruvate. L-Serine <=> Pyruvate + Ammonia (R00220, EC 4.3.1.19). Catalysed by threonine dehydratase: ilvA (HTMS3_18920).
  2-Phospho-D-glycerate <=> 3-Phospho-D-glycerate (R01518, EC 5.4.2.11). Catalysed by 2,3-bisphosphoglycerate-dependent phosphoglycerate mutase: gpmA (HTMS3_17110).
  D-Glyceraldehyde 3-phosphate <=> 3-Phospho-D-glyceroyl phosphate. D-Glyceraldehyde 3-phosphate + Orthophosphate + NAD+ <=> 3-Phospho-D-glyceroyl phosphate + NADH + H+ (R01061, EC 1.2.1.12). Catalysed by glyceraldehyde 3-phosphate dehydrogenase (phosphorylating): gap (HTMS3_01260).
  Isocitrate <=> Oxalosuccinate. Isocitrate + NADP+ <=> Oxalosuccinate + NADPH + H+ (R01899, EC 1.1.1.42). Catalysed by isocitrate dehydrogenase: icd (HTMS3_03810).
  Oxalosuccinate <=> 2-Oxoglutarate. Oxalosuccinate <=> 2-Oxoglutarate + CO2 (R00268, EC 1.1.1.42). Catalysed by isocitrate dehydrogenase: icd.
  Succinate <=> Succinyl-CoA. ATP + Succinate + CoA <=> ADP + Orthophosphate + Succinyl-CoA (R00405, EC 6.2.1.5). Catalysed by succinyl-CoA synthetase alpha subunit: sucD (HTMS3_16690).
  L-Threonine <=> 2-Oxobutanoate. L-Threonine <=> 2-Oxobutanoate + Ammonia (R00996, EC 4.3.1.19). Catalysed by threonine dehydratase: ilvA.
  5'-Phosphoribosyl-N-formylglycinamide <=> 2-(Formamido)-N1-(5'-phosphoribosyl)acetamidine. ATP + 5'-Phosphoribosyl-N-formylglycinamide + L-Glutamine + H2O <=> ADP + Orthophosphate + 2-(Formamido)-N1-(5'-phosphoribosyl)acetamidine + L-Glutamate (R04463, EC 6.3.5.3). Catalysed by phosphoribosylformylglycinamidine synthase: purL (HTMS3_11260).
  2-(Formamido)-N1-(5'-phosphoribosyl)acetamidine <=> Aminoimidazole ribotide. ATP + 2-(Formamido)-N1-(5'-phosphoribosyl)acetamidine <=> ADP + Orthophosphate + Aminoimidazole ribotide (R04208, EC 6.3.3.1). Catalysed by phosphoribosylformylglycinamidine cyclo-ligase: purM (HTMS3_03880).

This pathway is Biosynthesis of secondary metabolites - Puribacter membranae HTMS3.
KEGG pathway pmem01110
Class: Pathway map
